One subsystem of KT2440-Final (SBRG/Pseudomonas_putida_GEMs), a genome-scale metabolic model of Pseudomonas putida KT2440: 5 reactions and 5 genes.
The model file names no subsystems; reactions are grouped by the subsystem or pathway that their identifiers have in BiGG, VMH, KEGG or MetaCyc, so a group may be only a fragment of its pathway.

1. 4 Hydroxyphenylpyruvateoxygen oxidoreductase, EC 1.13.11.27
   3-(4-Hydroxyphenyl)pyruvate + O2 → CO2 + Homogentisate  (cytosol)
   Genes: hpd [PP_3433]

2. Homogentisateoxygen 1 2 oxidoreductase decyclizing, EC 1.13.11.5
   Homogentisate + O2 → 4 Maleylacetoacetate + H+  (cytosol)
   Genes: hmgA [PP_4621]

3. maleylacetoacetate isomerase, EC 5.2.1.2
   4 Maleylacetoacetate → 4 Fumarylacetoacetate  (cytosol)
   Genes: hmgC [PP_4619]

4. fumarylacetoacetase, EC 3.7.1.2
   4 Fumarylacetoacetate + H2O → Acetoacetate + Fumarate + H+  (cytosol)
   Genes: hmgB [PP_4620]

5. 3 Hydroxy L tyrosine carboxy lyase, EC 4.1.1.28
   3,4-Dihydroxy-L-phenylalanine + H+ → CO2 + Dopamine  (cytosol)
   Genes: PP_2552

Genes: hpd, PP_2552, hmgB, hmgA, hmgC

Subsystem: Tyrosine metabolism